One subsystem of KBase model GCF_000185805.1, a genome-scale metabolic model of Thermovibrio ammonificans HB-1: 6 reactions and 6 genes.
The model file names no subsystems; reactions are grouped by the subsystem or pathway that their identifiers have in BiGG, VMH, KEGG or MetaCyc, so a group may be only a fragment of its pathway.

- Glucose-1-phosphate + TTP <=> PPi + dTDPglucose in the cytosol. dTTP:alpha-D-glucose-1-phosphate thymidylyltransferase (EC 2.7.7.24), encoded by THEAM_RS02930.
- dTDPglucose => H2O + dTDP-4-oxo-6-deoxy-D-glucose in the cytosol. dTDPglucose 4,6-hydro-lyase (EC 4.2.1.46), encoded by THEAM_RS02940.
- dTDP-4-oxo-6-deoxy-D-glucose <=> dTDP-4-oxo-L-rhamnose in the cytosol. dTDP-4-dehydro-6-deoxy-D-glucose 3,5-epimerase (EC 5.1.3.13), encoded by THEAM_RS02935.
- NADP + dTDP-rhamnose <=> NADPH + H+ + dTDP-4-oxo-L-rhamnose in the cytosol. dTDP-6-deoxy-L-mannose:NADP+ 4-oxidoreductase (EC 1.1.1.133), encoded by THEAM_RS02945.
- H2O + Inositol 3-phosphate => Phosphate + L-Inositol in the cytosol. 1D-myo-Inositol 3-phosphate phosphohydrolase (EC 3.1.3.25), encoded by THEAM_RS06215.
- ATP + D-Glucose <=> ADP + H+ + D-glucose-6-phosphate in the cytosol. ATP:D-glucose 6-phosphotransferase (EC 2.7.1.1, 2.7.1.2), encoded by THEAM_RS04945.

Genes: THEAM_RS02935, THEAM_RS02940, THEAM_RS02930, THEAM_RS06215, THEAM_RS04945, THEAM_RS02945

Subsystem: Streptomycin biosynthesis